Amino acid metabolism: Valine, Leucine and Isoleucine biosynthesis in an organism or community that the file does not name
Subsystem of CS_bin_18_pep (JianfengLiu1/Biohydrogen_GEMs_iMeta), a genome-scale metabolic model of an organism or community that the file does not name. It holds 3 reactions and 3 genes.
The model file names no subsystems; reactions are grouped by the subsystem or pathway that their identifiers have in BiGG, VMH, KEGG or MetaCyc, so a group may be only a fragment of its pathway.

1. Acetolactate synthase (step 2)
   2-(alpha-Hydroxyethyl)thiamine diphosphate + Pyruvate → (S)-2-Acetolactate + Thiamine diphosphate  (cytosol)
   Genes: CS_bin_18_GM000434 and CS_bin_18_GM001303

2. Ketol-acid reductoisomerase
   (S)-2-Aceto-2-hydroxybutanoate → (R)-3-Hydroxy-3-methyl-2-oxopentanoate  (cytosol)
   Genes: CS_bin_18_GM001260

3. Ketol-acid reductoisomerase, (R)-2,3-Dihydroxy-3-methylpentanoate forming
   (R)-3-Hydroxy-3-methyl-2-oxopentanoate + H+ + NADPH → (R)-2,3-Dihydroxy-3-methylpentanoate + NADP+  (cytosol)
   Genes: CS_bin_18_GM001260